halo_metacycmodel_100 (Halo-GEM): fatty acid salvage
Organism: an organism that the file does not name
5 reactions and 4 genes.

reaction | equation | compartment | EC | gene rule | PMID
RXN-13616: trans-Delta2-decenoyl-CoA hydratase | (2E)-dec-2-enoyl-CoA + H2O → (S)-3-hydroxydecanoyl-CoA | system | 4.2.1.17 | TD01GL001327 | 5808333, 13499425
RXN-12490: (S)-3-hydroxydecanoyl-CoA dehydrogenase | (S)-3-hydroxydecanoyl-CoA + NAD+ → 3-oxodecanoyl-CoA + NADH + H+ | system | 1.1.1.35 | TD01GL001327 | 9003397
RXN-13617: acetyl-CoA C-octanoyltransferase | coenzyme A + 3-oxodecanoyl-CoA → acetyl-CoA + octanoyl-CoA | system | 2.3.1.16 | TD01GL001328 | -
RXN-13613: beta-ketodecanoyl-[acyl-carrier-protein] synthase | octanoyl-CoA + Malonyl-acyl-carrierprotein- + H+ → 3-oxodecanoyl-acp + CO2 + coenzyme A | system | 2.3.1.207 | TD01GL001279 | 22753057
RXN-13614: decanoate--CoA ligase | ATP + coenzyme A + decanoate → AMP + decanoyl-CoA + diphosphate | system | 6.2.1.3 | TD01GL001277 | -